Parageobacillus_toebii_MAG_02_testmultiplegenomes (TheMEMOLab/SalmonMicrobialGenomeAtlas_SMGA): genome-scale metabolic model of Parageobacillus toebii
File Parageobacillus_toebii_MAG_02_testmultiplegenomes.mat in the GitHub repository TheMEMOLab/SalmonMicrobialGenomeAtlas_SMGA.

The model has 1252 reactions, 1164 metabolites and 896 genes. Metabolites by compartment: cytosol 1059, extracellular space 105.
The model file names no subsystems; reactions are grouped by the subsystem or pathway that their identifiers have in BiGG, VMH, KEGG or MetaCyc, so a group may be only a fragment of its pathway.

Subsystems (reactions, genes):
- Reactions with no subsystem: 296, 247
- Transport: 124, 148
- Exchange/demand reaction: 103, 0
- Purine metabolism: 61, 47
- Pyrimidine metabolism: 52, 36
- Porphyrin and chlorophyll metabolism: 35, 29
- Fatty acid biosynthesis: 33, 17
- Cysteine and methionine metabolism: 29, 27
- Glycine, serine and threonine metabolism: 24, 35
- Arginine and proline metabolism: 23, 31
- Valine, leucine and isoleucine degradation: 20, 31
- Glycolysis / Gluconeogenesis: 18, 28
- Phenylalanine, tyrosine and tryptophan biosynthesis: 18, 19
- Fatty acid elongation: 18, 14
- Alanine, aspartate and glutamate metabolism: 16, 33
- Lipopolysaccharide biosynthesis: 16, 1
- Histidine metabolism: 14, 20
- Pantothenate and CoA biosynthesis: 13, 11
- Citrate cycle (TCA cycle): 13, 15
- Ubiquinone and other terpenoid-quinone biosynthesis: 13, 10
- Nicotinate and nicotinamide metabolism: 12, 12
- Lysine biosynthesis: 12, 10
- Terpenoid backbone biosynthesis: 12, 10
- Amino sugar and nucleotide sugar metabolism: 11, 11
- Fatty Acid Degradation: 11, 20
- Folate biosynthesis: 11, 12
- Valine, leucine and isoleucine biosynthesis: 11, 13
- Pentose phosphate pathway: 11, 9
- Thiamine metabolism: 10, 10
- Glyoxylate and dicarboxylate metabolism: 9, 8
- Riboflavin metabolism: 9, 6
- Galactose metabolism: 9, 8
- One carbon pool by folate: 9, 9
- Vitamin B6 metabolism: 7, 7
- Pyruvate metabolism: 7, 13
- Peptidoglycan biosynthesis: 7, 9
- Phenylalanine metabolism: 6, 16
- Streptomycin biosynthesis: 6, 2
- Propanoate metabolism: 6, 9
- Tyrosine metabolism: 6, 6
- Exchange and demand reactions: 5, 0
- Starch and sucrose metabolism: 5, 7
- Glycerophospholipid metabolism: 5, 6
- Biotin metabolism: 5, 4
- biotin biosynthesis I: 5, 5
- Nitrogen metabolism: 4, 2
- Methane metabolism: 4, 3
- Glycerolipid metabolism: 4, 8
- D-Glutamine and D-glutamate metabolism: 3, 4
- Glutathione metabolism: 3, 6
- D-Alanine metabolism: 3, 3
- superpathway of chorismate metabolism: 3, 3
- Lysine degradation: 3, 2
- beta-Alanine metabolism: 3, 8
- Tryptophan metabolism: 3, 2
- Fructose and mannose metabolism: 3, 3
- molybdenum cofactor biosynthesis: 3, 3
- Taurine and hypotaurine metabolism: 2, 2
- Pentose and glucuronate interconversions: 2, 3
- Carbon fixation pathways in prokaryotes: 2, 2
- Carbon fixation in photosynthetic organisms: 2, 1
- Inositol phosphate metabolism: 2, 1
- Butanoate metabolism: 2, 9
- Aminobenzoate degradation: 2, 4
- adenosylcobalamin biosynthesis II (aerobic): 2, 2
- long-chain fatty acid activation: 2, 7
- Lipoic acid metabolism: 2, 1
- glycerol-3-phosphate to cytochrome bo oxidase electron transfer: 2, 1
- Lipid A-core biosynthesis (E. coli K-12): 2, 0
- aerobic respiration I (cytochrome c): 2, 6
- thiazole biosynthesis II (aerobic bacteria): 2, 2
- bis(guanylyl molybdenum cofactor) biosynthesis: 2, 1
- (aminomethyl)phosphonate degradation: 1, 2
- iron reduction and absorption: 1, 0
- pyruvate fermentation to acetate and lactate I: 1, 4
- superoxide radicals degradation: 1, 3
- pentose phosphate pathway (oxidative branch) I: 1, 1
- trehalose biosynthesis I: 1, 0
- glycerol degradation V: 1, 1
- Synthesis and degradation of ketone bodies: 1, 1
- Flavonoid biosynthesis: 1, 1
- sedoheptulose bisphosphate bypass: 1, 1
- Benzoate degradation: 1, 5
- L-lysine biosynthesis I: 1, 1
- Cyanoamino acid metabolism: 1, 1
- Styrene degradation: 1, 1
- rubber biosynthesis: 1, 1
- poly(ribitol phosphate) wall teichoic acid biosynthesis I (B. subtilis): 1, 1
- Butirosin and neomycin biosynthesis: 1, 1
- Sulfur metabolism: 1, 3
- ophiobolin F biosynthesis: 1, 3
- glycerol degradation I: 1, 1
- S-adenosyl-L-methionine cycle I: 1, 1
- Geraniol degradation: 1, 1
- 9-decynoate biosynthesis: 1, 1
- enterobacterial common antigen biosynthesis: 1, 1
- ATP biosynthesis: 1, 11
- L-carnitine degradation I: 1, 1
- TCA cycle VII (acetate-producers): 1, 1
- acetoin degradation: 1, 2
- heterolactic fermentation: 1, 1
- base-degraded thiamine salvage: 1, 2
- thiamine diphosphate biosynthesis I (E. coli): 1, 2
- L-lysine degradation VII: 1, 0
- 4-hydroxyphenylacetate degradation: 1, 1
- guanylyl molybdenum cofactor biosynthesis: 1, 1
- biotin biosynthesis II: 1, 1
- methylerythritol phosphate pathway I: 1, 1
- methanogenesis from H2 and CO2: 1, 1

Biomass reaction GramNegativeBiomass auto biomass: 40.1102 ATP + 35.5403 H2O + 0.00280616 Thiamine diphosphate + 0.00280616 Riboflavin + 0.00280616 Nicotinamide adenine dinucleotide + 0.00280616 Fe2+ + 0.00280616 Iron (Fe3+) + 0.00280616 Nicotinamide adenine dinucleotide phosphate + 0.219088 L-Glutamate + 0.219088 L-Glutamine + 0.00280616 Coenzyme A + 0.0908319 UTP + 0.00280616 FMN + 0.00280616 Flavin adenine dinucleotide oxidized + 0.00280616 Pyridoxal 5'-phosphate + 0.127801 L-Methionine + 0.00280616 S-Adenosyl-L-methionine + 0.179456 L-Serine + 0.00280616 Reduced glutathione + 0.135407 GTP + 0.200831 L-Aspartate + 0.50987 Glycine + 0.427934 L-Alanine + 0.00280616 UDP-N-acetyl-D-glucosamine + 0.285438 L-Lysine + 0.200831 L-Asparagine + 0.0841036 CTP + 0.00280616 Sulfate + 0.246697 L-Arginine + 0.184355 L-Proline + 0.0472019 L-Tryptophan + 0.154519 L-Phenylalanine + 0.120677 L-Tyrosine + 0.211073 L-Threonine + 0.0761465 L-Cysteine + 0.00280616 5,6,7,8-Tetrahydrofolate + 0.00280616 10-Formyltetrahydrofolate + 0.00280616 5-Methyltetrahydrofolate + 0.00280616 Biotin + 0.375389 L-Leucine + 0.0184252 DATP + 0.00280616 Putrescine + 0.0792636 L-Histidine + 0.352233 L-Valine + 0.00280616 Adenosylcobalamin + 0.0136186 DGTP + 0.00280616 Spermidine + 0.0184252 DTTP + 0.241799 L-Isoleucine + 0.0136186 DCTP + 0.00280616 Siroheme + 0.0250106 Undecaprenyl diphosphate + 0.00280616 Co2+ + 0.00280616 Protoheme + 0.00280616 Zinc + 0.00280616 Potassium + 0.00280616 ACP + 0.00280616 Calcium + 0.00280616 Copper + 0.00280616 Magnesium + 0.00280616 Manganese + 0.00280616 Chloride + 0.00280616 Menaquinone 8 + 0.00280616 2-Demethylmenaquinone 8 + 0.00280616 Ubiquinone-8 + 0.0250106 Core oligosaccharide lipid A + 0.0311453 Phosphatidylglycerol (dioctadecanoyl, n-C18:0) + 0.0311453 Phosphatidylethanolamine (dioctadecanoyl, n-C18:0) + 0.0250106 PGP + 0.0311453 Cardiolipin (tetraoctadecanoyl, n-C18:0) + proteinsynth + dnarep + rnatrans => 40 H+ + 40 ADP + 39.9972 Phosphate + Biomass: total + 0.484606 Diphosphate + 0.00280616 5,6-Dimethylbenzimidazole + 0.00280616 Cobinamide + 0.00280616 Apoprotein + 0.0250106 PGPm1